KBase model GCF_000069185.1: Lysine degradation
Organism: Mycobacteroides abscessus ATCC 19977
5 reactions and 24 genes.
The model file names no subsystems; reactions are grouped by the subsystem or pathway that their identifiers have in BiGG, VMH, KEGG or MetaCyc, so a group may be only a fragment of its pathway.

1. L-lysine carboxy-lyase (cadaverine-forming) (rxn00322_c0), EC 4.1.1.18
   L-Lysine + H+ => CO2 + Cadaverine  (cytosol)
   Genes: MAB_RS12860
   KEGG R00462

2. 6-Amino-2-oxohexanoate cyclation (rxn02916_c0)
   2-Oxo-6-aminocaproate => H2O + H+ + delta1-Piperideine-2-carboxylate  (cytosol)
   KEGG R04175

3. Butanoyl-CoA:(acceptor) 2,3-oxidoreductase (rxn00868_c0), EC 1.3.1.44, 1.3.8.1
   NADH + H+ + Crotonyl-CoA => NAD + Butyryl-CoA  (cytosol)
   Genes: (MAB_RS12215 and MAB_RS14960 and MAB_RS17685 and MAB_RS18150 and MAB_RS21980 and MAB_RS03160) or (MAB_RS15420 and MAB_RS12540 and MAB_RS10630 and MAB_RS00475 and MAB_RS11615 and MAB_RS01800 and MAB_RS15830 and ipdE2 and MAB_RS24855 and MAB_RS18435 and MAB_RS03165 and MAB_RS05565 and MAB_RS09535 and MAB_RS18345 and MAB_RS18145)
   KEGG R01171

4. L-Lysine:oxygen 2-oxidoreductase (decarboxylating) (rxn00312_c0), EC 1.13.12.2
   O2 + L-Lysine => H2O + CO2 + 5-Aminopentanamide  (cytosol)
   Genes: MAB_RS04295
   KEGG R00449

5. 5-Aminopentanamide amidohydrolase (rxn01630_c0), EC 3.5.1.30
   H2O + 5-Aminopentanamide => NH3 + 5-Aminopentanoate  (cytosol)
   Genes: MAB_RS04300
   KEGG R02273

Genes: MAB_RS12860, MAB_RS12215, MAB_RS14960, MAB_RS17685, MAB_RS18150, MAB_RS21980, MAB_RS03160, MAB_RS15420, MAB_RS12540, MAB_RS10630, MAB_RS00475, MAB_RS11615, MAB_RS01800, MAB_RS15830, ipdE2, MAB_RS24855, MAB_RS18435, MAB_RS03165, MAB_RS05565, MAB_RS09535, MAB_RS18345, MAB_RS18145, MAB_RS04295, MAB_RS04300